Cell Envelope Biosynthesis in an organism or community that the file does not name
Subsystem of iECBD_1354 (pascalaldo/bigg_models_data), a genome-scale metabolic model of an organism or community that the file does not name. It holds 133 reactions and 52 genes.
The model file names no subsystems; reactions are grouped by the subsystem or pathway that their identifiers have in BiGG, VMH, KEGG or MetaCyc, so a group may be only a fragment of its pathway.

1. 3-oxoacyl-[acyl-carrier-protein] reductase (n-C4:0) (3OAR40), EC 1.1.1.100
   Acetoacetyl-ACP + H+ + NADPH ⇌ (3R)-3-Hydroxyacyl-[acyl-carrier protein] + NADP+  (cytosol)
   Genes: ECBD_2508

2. 3-hydroxyacyl-[acyl-carrier-protein] dehydratase (n-C4:0) (3HAD40), EC 4.2.1.58
   (3R)-3-Hydroxyacyl-[acyl-carrier protein] → But-2-enoyl-[acyl-carrier protein] + H2O  (cytosol)
   Genes: ECBD_2641 or ECBD_3439

3. enoyl-[acyl-carrier-protein] reductase (NADH) (n-C4:0) (EAR40x), EC 2.3.1.-
   But-2-enoyl-[acyl-carrier protein] + H+ + NADH → Butyryl-ACP (n-C4:0ACP) + NAD+  (cytosol)
   Genes: ECBD_2329

4. 3-oxoacyl-[acyl-carrier-protein] synthase (n-C6:0) (3OAS60), EC 2.3.1.86
   Butyryl-ACP (n-C4:0ACP) + H+ + Malonyl-[acyl-carrier protein] → 3-Oxohexanoyl-[acyl-carrier protein] + acyl carrier protein + CO2  (cytosol)
   Genes: ECBD_2506 or ECBD_1336

5. 3-oxoacyl-[acyl-carrier-protein] reductase (n-C6:0) (3OAR60), EC 1.1.1.100, 2.3.1.-, 2.3.1.85
   3-Oxohexanoyl-[acyl-carrier protein] + H+ + NADPH ⇌ (R)-3-Hydroxyhexanoyl-[acyl-carrier protein] + NADP+  (cytosol)
   Genes: ECBD_2508

6. 3-hydroxyacyl-[acyl-carrier-protein] dehydratase (n-C6:0) (3HAD60), EC 2.3.1.-, 2.3.1.85, 2.3.1.86
   (R)-3-Hydroxyhexanoyl-[acyl-carrier protein] → H2O + trans-Hex-2-enoyl-[acyl-carrier protein]  (cytosol)
   Genes: ECBD_2641 or ECBD_3439

7. enoyl-[acyl-carrier-protein] reductase (NADH) (n-C6:0) (EAR60x), EC 2.3.1.-
   H+ + NADH + trans-Hex-2-enoyl-[acyl-carrier protein] → Hexanoyl-ACP (n-C6:0ACP) + NAD+  (cytosol)
   Genes: ECBD_2329

8. 3-oxoacyl-[acyl-carrier-protein] synthase (n-C8:0) (3OAS80), EC 2.3.1.86
   H+ + Hexanoyl-ACP (n-C6:0ACP) + Malonyl-[acyl-carrier protein] → 3-Oxooctanoyl-[acyl-carrier protein] + acyl carrier protein + CO2  (cytosol)
   Genes: ECBD_1336 or ECBD_2506

9. 3-oxoacyl-[acyl-carrier-protein] reductase (n-C8:0) (3OAR80), EC 1.1.1.100, 2.3.1.-, 2.3.1.85
   3-Oxooctanoyl-[acyl-carrier protein] + H+ + NADPH ⇌ (R)-3-Hydroxyoctanoyl-[acyl-carrier protein] + NADP+  (cytosol)
   Genes: ECBD_2508

10. 3-hydroxyacyl-[acyl-carrier-protein] dehydratase (n-C8:0) (3HAD80), EC 2.3.1.-, 2.3.1.85, 2.3.1.86
   (R)-3-Hydroxyoctanoyl-[acyl-carrier protein] → H2O + trans-Oct-2-enoyl-[acyl-carrier protein]  (cytosol)
   Genes: ECBD_2641 or ECBD_3439

11. enoyl-[acyl-carrier-protein] reductase (NADH) (n-C8:0) (EAR80x), EC 2.3.1.-
   H+ + NADH + trans-Oct-2-enoyl-[acyl-carrier protein] → NAD+ + Octanoyl-ACP (n-C8:0ACP)  (cytosol)
   Genes: ECBD_2329

12. 3-oxoacyl-[acyl-carrier-protein] synthase (n-C10:0) (3OAS100), EC 2.3.1.86
   H+ + Malonyl-[acyl-carrier protein] + Octanoyl-ACP (n-C8:0ACP) → 3-Oxodecanoyl-[acyl-carrier protein] + acyl carrier protein + CO2  (cytosol)
   Genes: ECBD_1336 or ECBD_2506

13. 3-oxoacyl-[acyl-carrier-protein] reductase (n-C10:0) (3OAR100), EC 1.1.1.100, 2.3.1.-, 2.3.1.85
   3-Oxodecanoyl-[acyl-carrier protein] + H+ + NADPH ⇌ (R)-3-Hydroxydecanoyl-[acyl-carrier protein] + NADP+  (cytosol)
   Genes: ECBD_2508

14. 3-hydroxyacyl-[acyl-carrier-protein] dehydratase (n-C10:0) (3HAD100), EC 2.3.1.-, 2.3.1.85, 2.3.1.86
   (R)-3-Hydroxydecanoyl-[acyl-carrier protein] → H2O + trans-Dec-2-enoyl-[acyl-carrier protein]  (cytosol)
   Genes: ECBD_2641 or ECBD_3439

15. enoyl-[acyl-carrier-protein] reductase (NADH) (n-C10:0) (EAR100x), EC 2.3.1.-
   H+ + NADH + trans-Dec-2-enoyl-[acyl-carrier protein] → Decanoyl-ACP (n-C10:0ACP) + NAD+  (cytosol)
   Genes: ECBD_2329

16. 3-oxoacyl-[acyl-carrier-protein] synthase (n-C12:0) (3OAS120), EC 2.3.1.86
   Decanoyl-ACP (n-C10:0ACP) + H+ + Malonyl-[acyl-carrier protein] → 3-Oxododecanoyl-[acyl-carrier protein] + acyl carrier protein + CO2  (cytosol)
   Genes: ECBD_2506 or ECBD_1336

17. 3-oxoacyl-[acyl-carrier-protein] reductase (n-C12:0) (3OAR120), EC 1.1.1.100, 2.3.1.-, 2.3.1.85
   3-Oxododecanoyl-[acyl-carrier protein] + H+ + NADPH ⇌ (R)-3-Hydroxydodecanoyl-[acyl-carrier protein] + NADP+  (cytosol)
   Genes: ECBD_2508

18. 3-hydroxyacyl-[acyl-carrier-protein] dehydratase (n-C12:0) (3HAD120), EC 2.3.1.-, 2.3.1.85, 2.3.1.86
   (R)-3-Hydroxydodecanoyl-[acyl-carrier protein] → H2O + trans-Dodec-2-enoyl-[acyl-carrier protein]  (cytosol)
   Genes: ECBD_3439 or ECBD_2641

19. enoyl-[acyl-carrier-protein] reductase (NADH) (n-C12:0) (EAR120x), EC 2.3.1.-
   H+ + NADH + trans-Dodec-2-enoyl-[acyl-carrier protein] → Dodecanoyl-ACP (n-C12:0ACP) + NAD+  (cytosol)
   Genes: ECBD_2329

20. 3-oxoacyl-[acyl-carrier-protein] synthase (n-C14:0) (3OAS140), EC 2.3.1.86
   Dodecanoyl-ACP (n-C12:0ACP) + H+ + Malonyl-[acyl-carrier protein] → 3-Oxotetradecanoyl-[acyl-carrier protein] + acyl carrier protein + CO2  (cytosol)
   Genes: ECBD_1336 or ECBD_2506

21. 3-oxoacyl-[acyl-carrier-protein] reductase (n-C14:0) (3OAR140), EC 1.1.1.100, 2.3.1.-, 2.3.1.85
   3-Oxotetradecanoyl-[acyl-carrier protein] + H+ + NADPH ⇌ (R)-3-Hydroxytetradecanoyl-[acyl-carrier protein] + NADP+  (cytosol)
   Genes: ECBD_2508

22. 3-hydroxyacyl-[acyl-carrier-protein] dehydratase (n-C14:0) (3HAD140), EC 2.3.1.-, 2.3.1.85, 2.3.1.86
   (R)-3-Hydroxytetradecanoyl-[acyl-carrier protein] → H2O + trans-Tetradec-2-enoyl-[acyl-carrier protein]  (cytosol)
   Genes: ECBD_2641 or ECBD_3439

23. enoyl-[acyl-carrier-protein] reductase (NADH) (n-C14:0) (EAR140x), EC 2.3.1.-
   H+ + NADH + trans-Tetradec-2-enoyl-[acyl-carrier protein] → Myristoyl-ACP (n-C14:0ACP) + NAD+  (cytosol)
   Genes: ECBD_2329

24. 3-oxoacyl-[acyl-carrier-protein] synthase (n-C16:0) (3OAS160), EC 2.3.1.86
   H+ + Malonyl-[acyl-carrier protein] + Myristoyl-ACP (n-C14:0ACP) → 3-Oxohexadecanoyl-[acyl-carrier protein] + acyl carrier protein + CO2  (cytosol)
   Genes: ECBD_1336 or ECBD_2506

25. 3-oxoacyl-[acyl-carrier-protein] reductase (n-C16:0) (3OAR160), EC 1.1.1.100, 2.3.1.-, 2.3.1.85
   3-Oxohexadecanoyl-[acyl-carrier protein] + H+ + NADPH ⇌ R-3-hydroxypalmitoyl-[acyl-carrier protein] + NADP+  (cytosol)
   Genes: ECBD_2508

26. 3-hydroxyacyl-[acyl-carrier-protein] dehydratase (n-C16:0) (3HAD160), EC 2.3.1.-, 2.3.1.85, 2.3.1.86
   R-3-hydroxypalmitoyl-[acyl-carrier protein] → H2O + trans-Hexadec-2-enoyl-[acyl-carrier protein]  (cytosol)
   Genes: ECBD_2641 or ECBD_3439

27. enoyl-[acyl-carrier-protein] reductase (NADH) (n-C16:0) (EAR160x), EC 1.3.1.9
   H+ + NADH + trans-Hexadec-2-enoyl-[acyl-carrier protein] → NAD+ + Palmitoyl-ACP (n-C16:0ACP)  (cytosol)
   Genes: ECBD_2329

28. 3-oxoacyl-[acyl-carrier-protein] synthase (n-C18:0) (3OAS180), EC 2.3.1.41
   H+ + Malonyl-[acyl-carrier protein] + Palmitoyl-ACP (n-C16:0ACP) → 3-Oxooctadecanoyl-[acyl-carrier protein] + acyl carrier protein + CO2  (cytosol)
   Genes: ECBD_2506 or ECBD_1336

29. 3-oxoacyl-[acyl-carrier-protein] reductase (n-C18:0) (3OAR180), EC 1.1.1.100
   3-Oxooctadecanoyl-[acyl-carrier protein] + H+ + NADPH ⇌ (R)-3-Hydroxyoctadecanoyl-[acyl-carrier protein] + NADP+  (cytosol)
   Genes: ECBD_2508

30. 3-hydroxyacyl-[acyl-carrier-protein] dehydratase (n-C18:0) (3HAD180), EC 2.3.1.-, 4.2.1.-, 4.2.1.61
   (R)-3-Hydroxyoctadecanoyl-[acyl-carrier protein] → H2O + trans-octadec-2-enoyl-[acyl-carrier protein]  (cytosol)
   Genes: ECBD_2641 or ECBD_3439

31. enoyl-[acyl-carrier-protein] reductase (NADH) (n-C18:0) (EAR180x), EC 1.3.1.9
   H+ + NADH + trans-octadec-2-enoyl-[acyl-carrier protein] → NAD+ + Octadecanoyl-ACP (n-C18:0ACP)  (cytosol)
   Genes: ECBD_2329

32. enoyl-[acyl-carrier-protein] reductase (NADPH) (n-C18:0) (EAR180y), EC 1.3.1.10
   H+ + NADPH + trans-octadec-2-enoyl-[acyl-carrier protein] → NADP+ + Octadecanoyl-ACP (n-C18:0ACP)  (cytosol)
   Genes: ECBD_2329

33. acyl-[acyl-carrier-protein] synthetase (n-C14:0) (AACPS1), EC 6.2.1.20
   acyl carrier protein + ATP + tetradecanoate (n-C14:0) → AMP + Myristoyl-ACP (n-C14:0ACP) + Diphosphate  (cytosol)
   Genes: ECBD_0888 and ECBD_2507

34. fatty-acyl-ACP hydrolase (FA140ACPHi), EC 3.1.2.14
   H2O + Myristoyl-ACP (n-C14:0ACP) → acyl carrier protein + H+ + tetradecanoate (n-C14:0)  (cytosol)
   Genes: ECBD_3257

35. acyl-[acyl-carrier-protein] synthetase  (n-C14:1) (AACPS2), EC 6.2.1.20
   acyl carrier protein + ATP + tetradecenoate (n-C14:1) → AMP + Diphosphate + cis-tetradec-7-enoyl-[acyl-carrier protein] (n-C14:1)  (cytosol)
   Genes: ECBD_0888 and ECBD_2507

36. 3-oxoacyl-[acyl-carrier-protein] synthase (n-C16:1) (3OAS161), EC 2.3.1.41
   H+ + Malonyl-[acyl-carrier protein] + cis-tetradec-7-enoyl-[acyl-carrier protein] (n-C14:1) → 3-oxo-cis-palm-9-eoyl-[acyl-carrier protein] + acyl carrier protein + CO2  (cytosol)
   Genes: ECBD_1336

37. 3-oxoacyl-[acyl-carrier-protein] reductase (n-C16:1) (3OAR161), EC 1.1.1.100
   3-oxo-cis-palm-9-eoyl-[acyl-carrier protein] + H+ + NADPH → (R)-3-hydroxy-cis-palm-9-eoyl-[acyl-carrier protein] + NADP+  (cytosol)
   Genes: ECBD_2508

38. 3-hydroxyacyl-[acyl-carrier-protein] dehydratase (n-C16:1) (3HAD161), EC 4.2.1.61
   (R)-3-hydroxy-cis-palm-9-eoyl-[acyl-carrier protein] → H2O + trans-3-cis-9-palmitoleoyl-[acyl-carrier protein]  (cytosol)
   Genes: ECBD_3439 or ECBD_2641

39. enoyl-[acyl-carrier-protein] reductase (NADH) (n-C16:1) (EAR161x), EC 1.3.1.9
   H+ + NADH + trans-3-cis-9-palmitoleoyl-[acyl-carrier protein] → cis-hexadec-9-enoyl-[acyl-carrier protein] (n-C16:1) + NAD+  (cytosol)
   Genes: ECBD_2329

40. 3-oxoacyl-[acyl-carrier-protein] synthase (n-C18:1) (3OAS181), EC 2.3.1.179
   H+ + cis-hexadec-9-enoyl-[acyl-carrier protein] (n-C16:1) + Malonyl-[acyl-carrier protein] → 3-oxo-cis-vacc-11-enoyl-[acyl-carrier protein] + acyl carrier protein + CO2  (cytosol)
   Genes: ECBD_2506

41. 3-oxoacyl-[acyl-carrier-protein] reductase (n-C18:1) (3OAR181), EC 1.1.1.100
   3-oxo-cis-vacc-11-enoyl-[acyl-carrier protein] + H+ + NADPH → (R)-3-hydroxy-cis-vacc-11-enoyl-[acyl-carrier protein] + NADP+  (cytosol)
   Genes: ECBD_2508

42. 3-hydroxyacyl-[acyl-carrier-protein] dehydratase (n-C18:1) (3HAD181), EC 4.2.1.61
   (R)-3-hydroxy-cis-vacc-11-enoyl-[acyl-carrier protein] → H2O + trans-3-cis-11-vacceoyl-[acyl-carrier protein]  (cytosol)
   Genes: ECBD_2641 or ECBD_3439

43. enoyl-[acyl-carrier-protein] reductase (NADH) (n-C18:1) (EAR181x), EC 1.3.1.9
   H+ + NADH + trans-3-cis-11-vacceoyl-[acyl-carrier protein] → NAD+ + cis-octadec-11-enoyl-[acyl-carrier protein] (n-C18:1)  (cytosol)
   Genes: ECBD_2329

44. enoyl-[acyl-carrier-protein] reductase (NADPH) (n-C18:1) (EAR181y), EC 1.3.1.10
   H+ + NADPH + trans-3-cis-11-vacceoyl-[acyl-carrier protein] → NADP+ + cis-octadec-11-enoyl-[acyl-carrier protein] (n-C18:1)  (cytosol)
   Genes: ECBD_2329

45. acyl-[acyl-carrier-protein] synthetase  (n-C16:0) (AACPS3), EC 6.2.1.20
   acyl carrier protein + ATP + Hexadecanoate (n-C16:0) → AMP + Palmitoyl-ACP (n-C16:0ACP) + Diphosphate  (cytosol)
   Genes: ECBD_0888 and ECBD_2507

46. fatty-acyl-ACP hydrolase (FA160ACPHi), EC 3.1.2.14
   H2O + Palmitoyl-ACP (n-C16:0ACP) → acyl carrier protein + H+ + Hexadecanoate (n-C16:0)  (cytosol)
   Genes: ECBD_3257

47. acyl-[acyl-carrier-protein] synthetase  (n-C16:1) (AACPS4)
   acyl carrier protein + ATP + Hexadecenoate (n-C16:1) → AMP + cis-hexadec-9-enoyl-[acyl-carrier protein] (n-C16:1) + Diphosphate  (cytosol)
   Genes: ECBD_0888 and ECBD_2507

48. fatty-acyl-ACP hydrolase (FA161ACPHi), EC 3.1.2.14
   H2O + cis-hexadec-9-enoyl-[acyl-carrier protein] (n-C16:1) → acyl carrier protein + H+ + Hexadecenoate (n-C16:1)  (cytosol)
   Genes: ECBD_3257

49. acyl-[acyl-carrier-protein] synthetase  (n-C18:1) (AACPS5)
   acyl carrier protein + ATP + octadecenoate (n-C18:1) → AMP + cis-octadec-11-enoyl-[acyl-carrier protein] (n-C18:1) + Diphosphate  (cytosol)
   Genes: ECBD_0888 and ECBD_2507

50. acyl-[acyl-carrier-protein] synthetase  (n-C18:0) (AACPS6), EC 6.2.1.20
   acyl carrier protein + ATP + octadecanoate (n-C18:0) → AMP + Octadecanoyl-ACP (n-C18:0ACP) + Diphosphate  (cytosol)
   Genes: ECBD_0888 and ECBD_2507

51. acyl-[acyl-carrier-protein] synthetase  (n-C12:0) (AACPS7), EC 6.2.1.
   acyl carrier protein + ATP + Dodecanoate (n-C12:0) → AMP + Dodecanoyl-ACP (n-C12:0ACP) + Diphosphate  (cytosol)
   Genes: ECBD_0888 and ECBD_2507

52. fatty-acyl-ACP hydrolase (FA120ACPHi), EC 3.1.2.21
   Dodecanoyl-ACP (n-C12:0ACP) + H2O → acyl carrier protein + Dodecanoate (n-C12:0) + H+  (cytosol)
   Genes: ECBD_3257

53. acyl-[acyl-carrier-protein] synthetase  (n-C10:0) (AACPS8), EC 6.2.1.20
   acyl carrier protein + ATP + Decanoate (n-C10:0) → AMP + Decanoyl-ACP (n-C10:0ACP) + Diphosphate  (cytosol)
   Genes: ECBD_0888 and ECBD_2507

54. fatty-acyl-ACP hydrolase (FA100ACPHi), EC 3.1.2.21
   Decanoyl-ACP (n-C10:0ACP) + H2O → acyl carrier protein + Decanoate (n-C10:0) + H+  (cytosol)
   Genes: ECBD_3257

55. acyl-[acyl-carrier-protein] synthetase  (n-C8:0) (AACPS9), EC 6.2.1.
   acyl carrier protein + ATP + octanoate (n-C8:0) → AMP + Octanoyl-ACP (n-C8:0ACP) + Diphosphate  (cytosol)
   Genes: ECBD_0888 and ECBD_2507

56. fatty-acyl-ACP hydrolase (FA80ACPHi), EC 3.1.2.21
   H2O + Octanoyl-ACP (n-C8:0ACP) → acyl carrier protein + H+ + octanoate (n-C8:0)  (cytosol)
   Genes: ECBD_3257

57. enoyl-[acyl-carrier-protein] reductase (NADPH) (n-C16:1) (EAR161y), EC 1.3.1.10
   H+ + NADPH + trans-3-cis-9-palmitoleoyl-[acyl-carrier protein] → cis-hexadec-9-enoyl-[acyl-carrier protein] (n-C16:1) + NADP+  (cytosol)
   Genes: ECBD_2329

58. fatty-acyl-ACP hydrolase (FA141ACPHi), EC 3.1.2.14
   H2O + cis-tetradec-7-enoyl-[acyl-carrier protein] (n-C14:1) → acyl carrier protein + H+ + tetradecenoate (n-C14:1)  (cytosol)
   Genes: ECBD_3257

59. enoyl-[acyl-carrier-protein] reductase (NADPH) (n-C16:0) (EAR160y), EC 1.3.1.10
   H+ + NADPH + trans-Hexadec-2-enoyl-[acyl-carrier protein] → NADP+ + Palmitoyl-ACP (n-C16:0ACP)  (cytosol)
   Genes: ECBD_2329

60. enoyl-[acyl-carrier-protein] reductase (NADPH) (n-C14:0) (EAR140y), EC 2.3.1.86
   H+ + NADPH + trans-Tetradec-2-enoyl-[acyl-carrier protein] → Myristoyl-ACP (n-C14:0ACP) + NADP+  (cytosol)
   Genes: ECBD_2329

61. enoyl-[acyl-carrier-protein] reductase (NADPH) (n-C12:0) (EAR120y), EC 2.3.1.86
   H+ + NADPH + trans-Dodec-2-enoyl-[acyl-carrier protein] → Dodecanoyl-ACP (n-C12:0ACP) + NADP+  (cytosol)
   Genes: ECBD_2329

62. enoyl-[acyl-carrier-protein] reductase (NADPH) (n-C10:0) (EAR100y), EC 2.3.1.86
   H+ + NADPH + trans-Dec-2-enoyl-[acyl-carrier protein] → Decanoyl-ACP (n-C10:0ACP) + NADP+  (cytosol)
   Genes: ECBD_2329

63. trans-2-decenoyl-ACP isomerase (T2DECAI)
   trans-Dec-2-enoyl-[acyl-carrier protein] ⇌ cis-dec-3-enoyl-[acyl-carrier protein] (n-C10:1)  (cytosol)
   Genes: ECBD_2641

64. 3-oxoacyl-[acyl-carrier-protein] synthase (n-C12:1) (3OAS121), EC 2.3.1.41
   cis-dec-3-enoyl-[acyl-carrier protein] (n-C10:1) + H+ + Malonyl-[acyl-carrier protein] → 3-oxo-cis-dodec-5-enoyl-[acyl-carrier protein] + acyl carrier protein + CO2  (cytosol)
   Genes: ECBD_1336

65. 3-oxoacyl-[acyl-carrier-protein] reductase (n-C12:1) (3OAR121), EC 1.1.1.100
   3-oxo-cis-dodec-5-enoyl-[acyl-carrier protein] + H+ + NADPH → (R)-3-hydroxy-cis-dodec-5-enoyl-[acyl-carrier protein] + NADP+  (cytosol)
   Genes: ECBD_2508

66. 3-hydroxyacyl-[acyl-carrier-protein] dehydratase (n-C12:1) (3HAD121), EC 4.2.1.61
   (R)-3-hydroxy-cis-dodec-5-enoyl-[acyl-carrier protein] → H2O + trans-3-cis-5-dodecenoyl-[acyl-carrier protein]  (cytosol)
   Genes: ECBD_3439 or ECBD_2641

67. enoyl-[acyl-carrier-protein] reductase (NADH) (n-C12:1) (EAR121x), EC 1.3.1.9
   H+ + NADH + trans-3-cis-5-dodecenoyl-[acyl-carrier protein] → cis-dodec-5-enoyl-[acyl-carrier protein] (n-C12:1) + NAD+  (cytosol)
   Genes: ECBD_2329

68. 3-oxoacyl-[acyl-carrier-protein] synthase (n-C14:1) (3OAS141), EC 2.3.1.41
   cis-dodec-5-enoyl-[acyl-carrier protein] (n-C12:1) + H+ + Malonyl-[acyl-carrier protein] → 3-oxo-cis-myristol-7-eoyl-[acyl-carrier protein] + acyl carrier protein + CO2  (cytosol)
   Genes: ECBD_1336

69. 3-oxoacyl-[acyl-carrier-protein] reductase (n-C14:1) (3OAR141), EC 1.1.1.100
   3-oxo-cis-myristol-7-eoyl-[acyl-carrier protein] + H+ + NADPH → (R)-3-hydroxy-cis-myristol-7-eoyl-[acyl-carrier protein] + NADP+  (cytosol)
   Genes: ECBD_2508

70. 3-hydroxyacyl-[acyl-carrier-protein] dehydratase (n-C14:1) (3HAD141), EC 4.2.1.61
   (R)-3-hydroxy-cis-myristol-7-eoyl-[acyl-carrier protein] → H2O + trans-3-cis-7-myristoleoyl-[acyl-carrier protein]  (cytosol)
   Genes: ECBD_2641 or ECBD_3439

71. enoyl-[acyl-carrier-protein] reductase (NADH) (n-C14:1) (EAR141x), EC 1.3.1.9
   H+ + NADH + trans-3-cis-7-myristoleoyl-[acyl-carrier protein] → NAD+ + cis-tetradec-7-enoyl-[acyl-carrier protein] (n-C14:1)  (cytosol)
   Genes: ECBD_2329

72. enoyl-[acyl-carrier-protein] reductase (NADPH) (n-C14:1) (EAR141y), EC 1.3.1.10
   H+ + NADPH + trans-3-cis-7-myristoleoyl-[acyl-carrier protein] → NADP+ + cis-tetradec-7-enoyl-[acyl-carrier protein] (n-C14:1)  (cytosol)
   Genes: ECBD_2329

73. enoyl-[acyl-carrier-protein] reductase (NADPH) (n-C12:1) (EAR121y), EC 1.3.1.10
   H+ + NADPH + trans-3-cis-5-dodecenoyl-[acyl-carrier protein] → cis-dodec-5-enoyl-[acyl-carrier protein] (n-C12:1) + NADP+  (cytosol)
   Genes: ECBD_2329

74. enoyl-[acyl-carrier-protein] reductase (NADPH) (n-C8:0) (EAR80y), EC 2.3.1.86
   H+ + NADPH + trans-Oct-2-enoyl-[acyl-carrier protein] → NADP+ + Octanoyl-ACP (n-C8:0ACP)  (cytosol)
   Genes: ECBD_2329

75. enoyl-[acyl-carrier-protein] reductase (NADPH) (n-C6:0) (EAR60y), EC 2.3.1.86
   H+ + NADPH + trans-Hex-2-enoyl-[acyl-carrier protein] → Hexanoyl-ACP (n-C6:0ACP) + NADP+  (cytosol)
   Genes: ECBD_2329

76. enoyl-[acyl-carrier-protein] reductase (NADPH) (n-C4:0) (EAR40y), EC 2.3.1.86
   But-2-enoyl-[acyl-carrier protein] + H+ + NADPH → Butyryl-ACP (n-C4:0ACP) + NADP+  (cytosol)
   Genes: ECBD_2329

77. D-alanine-D-alanine ligase (reversible) (ALAALAr), EC 6.3.2.4
   2 D-Alanine + ATP ⇌ ADP + D-Alanyl-D-alanine + H+ + Phosphate  (cytosol)
   Genes: ECBD_3283 or ECBD_3525

78. UDP-N-acetylmuramoyl-L-alanyl-D-glutamyl-meso-2,6-diaminopimeloyl-D-alanyl-D-alanine synthetase (UGMDDS), EC 6.3.2.10
   D-Alanyl-D-alanine + ATP + UDP-N-acetylmuramoyl-L-alanyl-D-gamma-glutamyl-meso-2,6-diaminopimelate → ADP + H+ + Phosphate + UDP-N-acetylmuramoyl-L-alanyl-D-glutamyl-meso-2,6-diaminopimeloyl-D-alanyl-D-alanine  (cytosol)
   Genes: ECBD_3531

79. phospho-N-acetylmuramoyl-pentapeptide-transferase (meso-2,6-diaminopimelate) (PAPPT3), EC 2.7.8.13
   Undecaprenyl phosphate + UDP-N-acetylmuramoyl-L-alanyl-D-glutamyl-meso-2,6-diaminopimeloyl-D-alanyl-D-alanine → Undecaprenyl-diphospho-N-acetylmuramoyl-L-alanyl-D-glutamyl-meso-2,6-diaminopimeloyl-D-alanyl-D-alanine + UMP  (cytosol)
   Genes: ECBD_3530

80. UDP-N-acetylglucosamine-N-acetylmuramyl-(pentapeptide)pyrophosphoryl-undecaprenol N-acetylglucosamine transferase (UAGPT3), EC 2.4.1.227
   UDP-N-acetyl-D-glucosamine + Undecaprenyl-diphospho-N-acetylmuramoyl-L-alanyl-D-glutamyl-meso-2,6-diaminopimeloyl-D-alanyl-D-alanine → H+ + Undecaprenyl-diphospho-N-acetylmuramoyl-(N-acetylglucosamine)-L-ala-D-glu-meso-2,6-diaminopimeloyl-D-ala-D-ala + UDP  (cytosol)
   Genes: ECBD_3527

81. Ethanolamine ammonia-lyase (ETHAAL), EC 4.3.1.7
   Ethanolamine → Acetaldehyde + Ammonium  (cytosol)
   Genes: ECBD_1242 and ECBD_1241

82. fatty-acid-CoA ligase (decanoate transport via vectoral Co-A coupling) (FACOAL100t2pp)
   ATP [cytosol] + CoA [cytosol] + Decanoate (n-C10:0) [periplasm] + H+ [periplasm] → AMP [cytosol] + Decanoyl-CoA (n-C10:0CoA) [cytosol] + H+ [cytosol] + Diphosphate [cytosol]
   Genes: ECBD_1837 or ECBD_1945

83. fatty-acid-CoA thioesterase (decanoate) (FACOAE100), EC 3.1.2.2
   Decanoyl-CoA (n-C10:0CoA) + H2O → CoA + Decanoate (n-C10:0) + H+  (cytosol)
   Genes: ECBD_3203

84. fatty-acid-CoA ligase (dodecanoate transport via vectoral Co-A coupling) (FACOAL120t2pp)
   ATP [cytosol] + CoA [cytosol] + Dodecanoate (n-C12:0) [periplasm] + H+ [periplasm] → AMP [cytosol] + Dodecanoyl-CoA (n-C12:0CoA) [cytosol] + H+ [cytosol] + Diphosphate [cytosol]
   Genes: ECBD_1945 or ECBD_1837

85. fatty-acid-CoA thioesterase (dodecanoate) (FACOAE120), EC 3.1.2.2
   Dodecanoyl-CoA (n-C12:0CoA) + H2O → CoA + Dodecanoate (n-C12:0) + H+  (cytosol)
   Genes: ECBD_3203

86. fatty-acid-CoA ligase (tetradecanoate transport via vectoral Co-A coupling) (FACOAL140t2pp)
   ATP [cytosol] + CoA [cytosol] + H+ [periplasm] + tetradecanoate (n-C14:0) [periplasm] → AMP [cytosol] + H+ [cytosol] + Diphosphate [cytosol] + Tetradecanoyl-CoA (n-C14:0CoA) [cytosol]
   Genes: ECBD_1945 or ECBD_1837

87. fatty-acid-CoA thioesterase (tetradecanoate) (FACOAE140), EC 3.1.2.2
   H2O + Tetradecanoyl-CoA (n-C14:0CoA) → CoA + H+ + tetradecanoate (n-C14:0)  (cytosol)
   Genes: ECBD_3203

88. fatty-acid-CoA ligase (tetradecenoate transport via vectoral Co-A coupling) (FACOAL141t2pp)
   ATP [cytosol] + CoA [cytosol] + H+ [periplasm] + tetradecenoate (n-C14:1) [periplasm] → AMP [cytosol] + H+ [cytosol] + Diphosphate [cytosol] + Tetradecenoyl-CoA (n-C14:1CoA) [cytosol]
   Genes: ECBD_1945 or ECBD_1837

89. fatty-acid-CoA thioesterase (tetradecenoate) (FACOAE141)
   H2O + Tetradecenoyl-CoA (n-C14:1CoA) → CoA + H+ + tetradecenoate (n-C14:1)  (cytosol)
   Genes: ECBD_3203

90. fatty-acid-CoA ligase (hexadecanoate transport via vectoral Co-A coupling) (FACOAL160t2pp)
   ATP [cytosol] + CoA [cytosol] + H+ [periplasm] + Hexadecanoate (n-C16:0) [periplasm] → AMP [cytosol] + H+ [cytosol] + Palmitoyl-CoA (n-C16:0CoA) [cytosol] + Diphosphate [cytosol]
   Genes: ECBD_1945 or ECBD_1837

91. fatty-acid-CoA thioesterase (hexadecanoate) (FACOAE160), EC 3.1.2.2, 3.1.2.22
   H2O + Palmitoyl-CoA (n-C16:0CoA) → CoA + H+ + Hexadecanoate (n-C16:0)  (cytosol)
   Genes: ECBD_3203

92. fatty-acid-CoA ligase (hexadecenoate transport via vectoral Co-A coupling) (FACOAL161t2pp)
   ATP [cytosol] + CoA [cytosol] + H+ [periplasm] + Hexadecenoate (n-C16:1) [periplasm] → AMP [cytosol] + H+ [cytosol] + Hexadecenoyl-CoA (n-C16:1CoA) [cytosol] + Diphosphate [cytosol]
   Genes: ECBD_1837 or ECBD_1945

93. fatty-acid-CoA thioesterase (hexadecenoate) (FACOAE161)
   H2O + Hexadecenoyl-CoA (n-C16:1CoA) → CoA + H+ + Hexadecenoate (n-C16:1)  (cytosol)
   Genes: ECBD_3203

94. fatty-acid-CoA ligase (octadecanoate transport via vectoral Co-A coupling) (FACOAL180t2pp)
   ATP [cytosol] + CoA [cytosol] + H+ [periplasm] + octadecanoate (n-C18:0) [periplasm] → AMP [cytosol] + H+ [cytosol] + Diphosphate [cytosol] + Stearoyl-CoA (n-C18:0CoA) [cytosol]
   Genes: ECBD_1945 or ECBD_1837

95. fatty-acid-CoA thioesterase (octadecanoate) (FACOAE180), EC 3.1.2.2
   H2O + Stearoyl-CoA (n-C18:0CoA) → CoA + H+ + octadecanoate (n-C18:0)  (cytosol)
   Genes: ECBD_3203

96. fatty-acid-CoA ligase (octadecenoate transport via vectoral Co-A coupling) (FACOAL181t2pp)
   ATP [cytosol] + CoA [cytosol] + H+ [periplasm] + octadecenoate (n-C18:1) [periplasm] → AMP [cytosol] + H+ [cytosol] + Octadecenoyl-CoA (n-C18:1CoA) [cytosol] + Diphosphate [cytosol]
   Genes: ECBD_1837 or ECBD_1945

97. fatty-acid-CoA thioesterase (octadecenoate) (FACOAE181)
   H2O + Octadecenoyl-CoA (n-C18:1CoA) → CoA + H+ + octadecenoate (n-C18:1)  (cytosol)
   Genes: ECBD_3203

98. fatty-acid-CoA ligase (hexanoate transport via vectoral Co-A coupling) (FACOAL60t2pp)
   ATP [cytosol] + CoA [cytosol] + H+ [periplasm] + Hexanoate (n-C6:0) [periplasm] → AMP [cytosol] + H+ [cytosol] + Hexanoyl-CoA (n-C6:0CoA) [cytosol] + Diphosphate [cytosol]
   Genes: ECBD_1837 or ECBD_1945

99. fatty-acid-CoA thioesterase (hexanoate) (FACOAE60)
   H2O + Hexanoyl-CoA (n-C6:0CoA) → CoA + H+ + Hexanoate (n-C6:0)  (cytosol)
   Genes: ECBD_3203

100. fatty-acid-CoA ligase (octanoate transport via vectoral Co-A coupling) (FACOAL80t2pp)
   ATP [cytosol] + CoA [cytosol] + H+ [periplasm] + octanoate (n-C8:0) [periplasm] → AMP [cytosol] + H+ [cytosol] + Octanoyl-CoA (n-C8:0CoA) [cytosol] + Diphosphate [cytosol]
   Genes: ECBD_1837 or ECBD_1945

101. fatty-acid-CoA thioesterase (octanoate) (FACOAE80)
   H2O + Octanoyl-CoA (n-C8:0CoA) → CoA + H+ + octanoate (n-C8:0)  (cytosol)
   Genes: ECBD_3203

102. glucosamine-1-phosphate N-acetyltransferase (G1PACT), EC 2.3.1.157, 2.3.1.4
   Acetyl-CoA + D-Glucosamine 1-phosphate → N-Acetyl-D-glucosamine 1-phosphate + CoA + H+  (cytosol)
   Genes: ECBD_4302

103. UDP-N-acetylglucosamine diphosphorylase (UAGDP), EC 2.7.7.23
   N-Acetyl-D-glucosamine 1-phosphate + H+ + UTP → Diphosphate + UDP-N-acetyl-D-glucosamine  (cytosol)
   Genes: ECBD_4302

104. UDP-N-acetylglucosamine:undecaprenylphosphate N-acetylglucosamine -1-phosphate transferase (ACGAMT)
   UDP-N-acetyl-D-glucosamine + Undecaprenyl phosphate → UMP + Undecaprenyl diphospho N-acetyl-glucosamine  (cytosol)
   Genes: ECBD_4255

105. UDP-N-acetyl-D-mannosaminuronic acid transferase (ACMAMUT), EC 2.4.1.180
   UDP-N-acetyl-D-mannosaminouronate + Undecaprenyl diphospho N-acetyl-glucosamine → H+ + UDP + Undecaprenyl-diphospho-N-acetylglucosamine-N-acetylmannosaminuronate  (cytosol)
   Genes: ECBD_4244

106. dTDP-N-4-acetamido-4,6-dideoxy-D-galactose transferase (AADDGT), EC 2.4.1.325
   dTDP-4-acetamido-4,6-dideoxy-D-galactose + Undecaprenyl-diphospho-N-acetylglucosamine-N-acetylmannosaminuronate → dTDP + H+ + Undecaprenyl-diphospho N-acetylglucosamine-N-acetylmannosaminuronate-N-acetamido-4,6-dideoxy-D-galactose  (cytosol)
   Genes: ECBD_4246

107. UDP-N-acetylglucosamine 2-epimerase (UAG2E), EC 5.1.3.14
   UDP-N-acetyl-D-glucosamine ⇌ UDP-N-acetyl-D-mannosamine  (cytosol)
   Genes: ECBD_4253

108. UDP-N-acetyl-D-mannosamine oxidoreductase (UACMAMO), EC 1.1.1.336
   H2O + 2 NAD+ + UDP-N-acetyl-D-mannosamine → 3 H+ + 2 NADH + UDP-N-acetyl-D-mannosaminouronate  (cytosol)
   Genes: ECBD_4252

109. UDP-N-acetylglucosamine 1-carboxyvinyltransferase (UAGCVT), EC 2.5.1.7
   Phosphoenolpyruvate + UDP-N-acetyl-D-glucosamine → Phosphate + UDP-N-acetyl-3-O-(1-carboxyvinyl)-D-glucosamine  (cytosol)
   Genes: ECBD_0553

110. UDP-N-acetylenolpyruvoylglucosamine reductase (UAPGR), EC 1.3.1.98
   H+ + NADPH + UDP-N-acetyl-3-O-(1-carboxyvinyl)-D-glucosamine → NADP+ + UDP-N-acetylmuramate  (cytosol)
   Genes: ECBD_4056

111. UDP-N-acetylmuramoyl-L-alanine synthetase (UAMAS), EC 6.3.2.8
   L-Alanine + ATP + UDP-N-acetylmuramate → ADP + H+ + Phosphate + UDP-N-acetylmuramoyl-L-alanine  (cytosol)
   Genes: ECBD_3526

112. UDP-N-acetylmuramoyl-L-alanyl-D-glutamate synthetase (UAMAGS), EC 6.3.2.9
   ATP + D-Glutamate + UDP-N-acetylmuramoyl-L-alanine → ADP + H+ + Phosphate + UDP-N-acetylmuramoyl-L-alanyl-D-glutamate  (cytosol)
   Genes: ECBD_3529

113. UDP-N-acetylmuramoyl-L-alanyl-D-glutamyl-meso-2,6-diaminopimelate synthetase (UAAGDS), EC 6.3.2.13
   meso-2,6-Diaminoheptanedioate + ATP + UDP-N-acetylmuramoyl-L-alanyl-D-glutamate → ADP + H+ + Phosphate + UDP-N-acetylmuramoyl-L-alanyl-D-gamma-glutamyl-meso-2,6-diaminopimelate  (cytosol)
   Genes: ECBD_3532

114. glucose-1-phosphate thymidylyltransferase (G1PTT), EC 2.7.7.24
   dTTP + D-Glucose 1-phosphate + H+ → dTDPglucose + Diphosphate  (cytosol)
   Genes: ECBD_1616 or ECBD_4250

115. dTDPglucose 4,6-dehydratase (TDPGDH), EC 4.2.1.46
   dTDPglucose → dTDP-4-dehydro-6-deoxy-D-glucose + H2O  (cytosol)
   Genes: ECBD_4251 or ECBD_1614

116. dTDP-4-amino-4,6-dideoxy-D-glucose transaminase (TDPAGTA), EC 2.6.1.59
   dTDP-4-dehydro-6-deoxy-D-glucose + L-Glutamate → 2-Oxoglutarate + dTDP-4-amino-4,6-dideoxy-D-galactose  (cytosol)
   Genes: ECBD_4248

117. dTDP-4-amino-4,6-dideoxy-D-glucose acetyltransferase (TDPADGAT), EC 2.3.1.210
   Acetyl-CoA + dTDP-4-amino-4,6-dideoxy-D-galactose → CoA + dTDP-4-acetamido-4,6-dideoxy-D-galactose + H+  (cytosol)
   Genes: ECBD_4249

118. UTP-glucose-1-phosphate uridylyltransferase (irreversible) (GALUi), EC 2.7.7.64, 2.7.7.9
   D-Glucose 1-phosphate + H+ + UTP → Diphosphate + UDPglucose  (cytosol)
   Genes: ECBD_2386

119. UDPglucose 6-dehydrogenase (UDPGD), EC 1.1.1.22
   H2O + 2 NAD+ + UDPglucose → 3 H+ + 2 NADH + UDP-D-glucuronate  (cytosol)
   Genes: ECBD_1631

120. glutamine-fructose-6-phosphate transaminase (GF6PTA), EC 2.6.1.16
   D-Fructose 6-phosphate + L-Glutamine → D-Glucosamine 6-phosphate + L-Glutamate  (cytosol)
   Genes: ECBD_4303

121. phosphoglucosamine mutase (PGAMT), EC 5.4.2.10
   D-Glucosamine 1-phosphate ⇌ D-Glucosamine 6-phosphate  (cytosol)
   Genes: ECBD_0566

122. glutamate racemase (GLUR), EC 5.1.1.3
   D-Glutamate ⇌ L-Glutamate  (cytosol)
   Genes: ECBD_4057

123. myo-inositol 1-phosphatase (MI1PP), EC 3.1.3.25
   H2O + 1D-myo-Inositol 1-phosphate → myo-Inositol + Phosphate  (cytosol)
   Genes: ECBD_1151

124. dTDP-4-dehydrorhamnose reductase (TDPDRR), EC 1.1.1.133
   dTDP-4-dehydro-6-deoxy-L-mannose + H+ + NADPH → dTDP-L-rhamnose + NADP+  (cytosol)
   Genes: ECBD_1615

125. undecaprenyl-diphosphatase (UDCPDP)
   H2O + Undecaprenyl diphosphate → H+ + Phosphate + Undecaprenyl phosphate  (cytosol)
   Genes: ECBD_2782 or ECBD_2341 or ECBD_0684

126. Undecaprenyl phosphate 4-amino-4-deoxy L-arabinose synthase (UPLA4NT)
   Undecaprenyl phosphate + uridine 5''-diphospho-{beta}-4-deoxy-4-amino-L-arabinose → undecaprenyl phosphate-4-amino-4-deoxy-L-arabinose + UDP  (cytosol)
   Genes: ECBD_1405

127. undecaprenyl-diphosphatase (periplasm) (UDCPDPpp)
   H2O + Undecaprenyl diphosphate → H+ + Phosphate + Undecaprenyl phosphate  (periplasm)
   Genes: ECBD_2341 or ECBD_0684 or ECBD_2782

128. GDP-4-dehydro-6-deoxy-D-mannose epimerase (GDMANE), EC 5
   GDP-4-dehydro-6-deoxy-D-mannose → GDP-4-oxo-L-fucose  (cytosol)
   Genes: ECBD_1603

129. GDP-4-oxo-L-fucose reductase (GOFUCR), EC 1.1.1.271
   GDP-4-oxo-L-fucose + H+ + NADPH → GDP-L-fucose + NADP+  (cytosol)
   Genes: ECBD_1603

130. GDP-mannose mannosyl hydrolase (GDPMNH)
   GDP-D-mannose + H2O → GDP + H+ + D-Mannose  (cytosol)
   Genes: ECBD_1604

131. GDP-mannose phyrophosphatase (GDPMNP), EC 3.6.1.-, 3.6.1.21
   GDP-D-mannose + H2O → GMP + 2 H+ + D-Mannose 1-phosphate  (cytosol)
   Genes: ECBD_1223

132. mannose-1-phosphate guanylyltransferase (GDP) (MAN1PT2), EC 2.7.7.22
   GDP + H+ + D-Mannose 1-phosphate → GDP-D-mannose + Phosphate  (cytosol)
   Genes: ECBD_1606

133. GDP-D-mannose dehydratase (GMAND), EC 4.2.1.47
   GDP-D-mannose → GDP-4-dehydro-6-deoxy-D-mannose + H2O  (cytosol)
   Genes: ECBD_1602

Genes: ECBD_2641, ECBD_3439, ECBD_2508, ECBD_1336, ECBD_2506, ECBD_0888, ECBD_2507, ECBD_4246, ECBD_4255, ECBD_4244, ECBD_3283, ECBD_3525, ECBD_2329, ECBD_1242, ECBD_1241, ECBD_3257, ECBD_3203, ECBD_1837, ECBD_1945, ECBD_4302, ECBD_1616, ECBD_4250, ECBD_2386, ECBD_1603, ECBD_1604, ECBD_1223, ECBD_4303, ECBD_4057, ECBD_1602, ECBD_1606, ECBD_1151, ECBD_3530, ECBD_0566, ECBD_4249, ECBD_4248, ECBD_1615, ECBD_4251, ECBD_1614, ECBD_3532, ECBD_4252, ECBD_4253, ECBD_0553, ECBD_3527, ECBD_3529, ECBD_3526, ECBD_4056, ECBD_2782, ECBD_2341, ECBD_0684, ECBD_1631, ECBD_3531, ECBD_1405